Pathway: beta-Lactam resistance - Chryseobacterium sp. D764
KEGG pathway chrd01501
Organism: Chryseobacterium sp. D764 (Prokaryotes > Bacteria > Bacteroidota > Chryseobacterium)
The steps and any description are KEGG's general ones. This genome's genes are matched to them by orthology.
Only part of this genome's gene assignments is listed here.
Class: Human Diseases > Drug resistance: antimicrobial

## Interactions and regulation (reference wiring, genes placed by orthology)
* KYG33_17545 [nagZ] indirectly inhibits KYG33_13990 [blaI].
* KYG33_13990 [blaI] represses expression of bla-A/bla.
* bla-A/bla inhibits beta-Lactam antibiotics.
* beta-Lactam antibiotics inhibits KYG33_15675 [mrdA], KYG33_14225 [ftsI] and the complex of KYG33_02850 [acrA] group (KYG33_02850 [acrA], KYG33_05260 [acrA], KYG33_07785 [acrA], KYG33_15285 [acrA]) + KYG33_20335 [tolC]/KYG33_15295 [oprM]/KYG33_20915 [oprM].
* bla/blaIND inhibits beta-Lactam antibiotics.

## Genes
* KYG33_17545: glycoside hydrolase family 3 protein [K01207; EC 3.2.1.52]
* KYG33_13990: BlaI/MecI/CopY family transcriptional regulator [K02171]
* KYG33_02850: efflux RND transporter periplasmic adaptor subunit [K03585]
* KYG33_05260: efflux RND transporter periplasmic adaptor subunit [K03585]
* KYG33_07785: efflux RND transporter periplasmic adaptor subunit [K03585]
* KYG33_15285: efflux RND transporter periplasmic adaptor subunit [K03585]
* KYG33_14225: PASTA domain-containing protein [K03587; EC 3.4.16.4]
* KYG33_15675: peptidoglycan glycosyltransferase [K05515; EC 3.4.16.4]
* KYG33_20335: TolC family protein [K12340]
* bla-A (KYG33_06495): beta-lactamase class A [K17836; EC 3.5.2.6]
* bla (KYG33_07385): beta-lactamase class A [K17836; EC 3.5.2.6]
* bla (KYG33_08460): metallo-beta-lactamase class B [K17837; EC 3.5.2.6]
* KYG33_15295: TolC family protein [K18139]
* KYG33_20915: TolC family protein [K18139]
* blaIND (KYG33_04300): metallo-beta-lactamase class B IND [K19216; EC 3.5.2.6]

## Modules complete in this genome
* Carbapenem resistance (M00851)
